Chloroalkane and chloroalkene degradation in Thermoanaerobacter italicus (strain DSM 9252 / Ab9)
Subsystem of Path2Models BMID000000140924, a genome-scale metabolic model of Thermoanaerobacter italicus (strain DSM 9252 / Ab9). It holds 4 reactions and 3 genes.
The model assigns no subsystems; reactions are grouped by the KEGG pathway of their KEGG reaction, so a group may be only a fragment of its pathway. Arrows are two-way because the pipeline did not curate directions.

- H(+) + NADH(2-) + acetyl-CoA(4-) <-> CoA + oxirane + NAD(+) in the intracellular. R05351 (EC 1.1.1.-), encoded by Thit_0272. KEGG R05351.
- H(+) + NADH(2-) + trans-3-Chloroallyl aldehyde <-> 3-chloroprop-2-en-1-ol + NAD(+) in the intracellular. trans-3-Chloro-2-propene-1-ol:NAD+ oxidoreductase (EC 1.1.1.1), encoded by Thit_2204. KEGG R05233.
- H(+) + NADH(2-) + cis-3-Chloroallyl aldehyde <-> cis-3-chloroprop-2-en-1-ol + NAD(+) in the intracellular. cis-3-chloro-2-propene-1-ol:NAD+ oxidoreductase (EC 1.1.1.1), encoded by Thit_2204. KEGG R05234.
- H(+) + glycolate + Cl(-) <-> chloroacetate + H2O in the intracellular. Chloroacetic acid halidohydrolase (EC 3.8.1.10, 3.8.1.2, 3.8.1.3, 3.8.1.9), encoded by MetaCyc_GHTM_909_MONOMER. KEGG R05287.

Genes: Thit_0272, Thit_2204, MetaCyc_GHTM_909_MONOMER